One subsystem of Model Exported from COBRA Toolbox (Ampholyt/ppa-yli-comparison), a genome-scale metabolic model of Yarrowia lipolytica CLIB122: 13 reactions and 8 genes.

- H2O + Oxygen + Dopamine → NH3 + Hydrogen peroxide + 3,4-Dihydroxyphenylacetaldehyde in the cytoplasm. 4-(2-Aminoethyl)-1,2-benzenediol:oxygen oxidoreductase(deaminating)(flavin-containing) (EC 1.4.3.21), encoded by YALI0C18315g or YALI0C22792g.
- NAD+ + H2O + 3,4-Dihydroxyphenylacetaldehyde → NADH + 2 H+ + 3,4-Dihydroxyphenylacetate in the cytoplasm. 3,4-Dihydroxyphenylacetaldehyde:NAD+ oxidoreductase (EC 1.2.1.5), encoded by YALI0D07942g or YALI0F04444g.
- S-Adenosyl-L-methionine + 3,4-Dihydroxyphenylacetate → H+ + S-Adenosyl-L-homocysteine + Homovanillate in the cytoplasm. S-Adenosyl-L-methionine:catechol O-methyltransferase (EC 2.1.1.6), encoded by YALI0B03124g.
- NADP+ + H2O + 3,4-Dihydroxyphenylacetaldehyde → 2 H+ + NADPH + 3,4-Dihydroxyphenylacetate in the cytoplasm. 3,4-Dihydroxyphenylacetaldehyde:NADP+ oxidoreductase (EC 1.2.1.5), encoded by YALI0D07942g or YALI0F04444g.
- Pyruvate + L-Tyrosine ⇌ L-Alanine + 3-(4-Hydroxyphenyl)pyruvate in the cytoplasm. L-tyrosine:pyruvate aminotransferase (EC 2.6.1.7), encoded by YALI0E28787g.
- Oxygen + 3-(4-Hydroxyphenyl)pyruvate → CO2 + Homogentisate in the cytoplasm. 4-Hydroxyphenylpyruvate:oxygen oxidoreductase (hydroxylating,decarboxylating) (EC 1.13.11.27), encoded by YALI0B21846g.
- Oxygen + Homogentisate → H+ + 4-Maleylacetoacetate in the cytoplasm. Homogentisate:oxygen 1,2-oxidoreductase (decyclizing), no gene assigned.
- 4-Maleylacetoacetate → 4-Fumarylacetoacetate in the cytoplasm. 4-Maleylacetoacetate cis-trans-isomerase, no gene assigned.
- H2O + 4-Fumarylacetoacetate → H+ + Fumarate + Acetoacetate in the cytoplasm. 4-fumarylacetoacetate fumarylhydrolase, no gene assigned.
- S-Adenosyl-L-methionine + 3,4-dihydroxyphenylethyleneglycol → S-Adenosyl-L-homocysteine + 3-methoxy-4-hydroxyphenylethyleneglycol in the cytoplasm. S-Adenosyl-L-methionine:catechol O-methyltransferase (EC 2.6.1.58), encoded by YALI0C05258g.
- NAD+ + 3,4-dihydroxyphenylethyleneglycol → NADH + H+ + 3,4-dihydroxymandelaldehyde in the cytoplasm. 3,4-dihydroxyphenylethyleneglycol:NAD+ oxidoreductase (EC 1.2.1.5), encoded by YALI0D07942g or YALI0F04444g.
- NAD+ + H2O + 3,4-dihydroxymandelaldehyde → NADH + H+ + 3,4-dihydroxymandelate in the cytoplasm. 3,4-Dihydroxymandelaldehyde:NAD+ oxidoreductase (EC 2.1.1.6), encoded by YALI0B03124g.
- S-Adenosyl-L-methionine + 3,4-dihydroxymandelate → S-Adenosyl-L-homocysteine + 3-methoxy-4-hydroxymandelate in the cytoplasm. S-Adenosyl-L-methionine:catechol O-methyltransferase (EC 2.1.1.6), encoded by YALI0B03124g.

Subsystem: Tyrosine metabolism